AGORA2 Streptococcus pneumoniae SPN034183: Glycerophospholipid metabolism
Organism: Streptococcus pneumoniae SPN034183
123 reactions and 15 genes.

1. 14-methyl-hexa-decanoyl-ACP[acyl-carrier-protein] transferase, EC 2.3.1.180
   14-methyl-hexa-decanoyl-ACP + CoA <=> acyl carrier protein + fa12coa,Anteiso-C17:0 CoA Anteisoheptadecanoyl-CoA  (cytosol)
   Genes: SPN034183_RS02215

2. 2-methylbutanoyl-CoA[acyl-carrier-protein] transferase, EC 2.3.1.180
   2-methylbutanoyl-CoA(4-) + acyl carrier protein <=> 2-methylbutanoyl-ACP,2-methylbutyryl-ACP + CoA  (cytosol)
   Genes: SPN034183_RS02215

3. 12-methyl-tetra-decanoyl-ACP[acyl-carrier-protein] transferase, EC 2.3.1.180
   12-methyl-tetra-decanoyl-ACP + CoA <=> acyl carrier protein + fa4coa,Anteiso-C15:0 CoA Anteisopentadecanoyl-CoA  (cytosol)
   Genes: SPN034183_RS02215

4. 2-methylpropionyl-CoA[acyl-carrier-protein] transferase, EC 2.3.1.180
   acyl carrier protein + isobutyryl-CoA(4-) <=> 2-methylpropionyl-ACP,isobutyryl-ACP + CoA  (cytosol)
   Genes: SPN034183_RS02215

5. 14-methyl-pentadecanoyl-ACP[acyl-carrier-protein] transferase, EC 2.3.1.180
   14-methyl-pentadecanoyl-ACP + CoA <=> acyl carrier protein + fa6coa,Iso-C16:0 CoA Isohexadecanoyl-CoA  (cytosol)
   Genes: SPN034183_RS02215

6. 15-methyl-hexa-decanoyl-ACP[acyl-carrier-protein] transferase, EC 2.3.1.180
   15-methyl-hexa-decanoyl-ACP + CoA <=> acyl carrier protein + fa11coa, Iso-C17:0 CoA Isoheptadecanoyl-CoA  (cytosol)
   Genes: SPN034183_RS02215

7. 13-methyl-tetra-decanoyl-ACP[acyl-carrier-protein] transferase, EC 2.3.1.180
   13-methyl-tetra-decanoyl-ACP + CoA <=> acyl carrier protein + fa3coa,Iso-C15:0 CoA Isopentadecanoyl-CoA  (cytosol)
   Genes: SPN034183_RS02215

8. 12-methyl-tridecanoyl-ACP[acyl-carrier-protein] transferase, EC 2.3.1.180
   12-methyl-tridecanoyl-ACP + CoA <=> acyl carrier protein + fa1coa,Iso-C14:0 CoA Isotetradecanoyl-CoA  (cytosol)
   Genes: SPN034183_RS02215

9. 3-methylbutanoyl-CoA[acyl-carrier-protein] transferase, EC 2.3.1.180
   acyl carrier protein + Isovaleryl-CoA <=> 3-methylbutanoyl-ACP,isovaleryl-ACP + CoA  (cytosol)
   Genes: SPN034183_RS02215

10. hexadecanoyl-ACP[acyl-carrier-protein] transferase, EC 2.3.1.180
   CoA + Palmitoyl-ACP (n-C16:0ACP) <=> acyl carrier protein + Palmitoyl-CoA (n-C16:0CoA)  (cytosol)
   Genes: SPN034183_RS02215

11. stearyl-ACP[acyl-carrier-protein] transferase, EC 2.3.1.180
   CoA + Octadecanoyl-ACP (n-C18:0ACP) <=> acyl carrier protein + Stearoyl-CoA (n-C18:0CoA)  (cytosol)
   Genes: SPN034183_RS02215

12. tetradecanoyl-ACP[acyl-carrier-protein] transferase, EC 2.3.1.180
   CoA + Myristoyl-ACP (n-C14:0ACP) <=> acyl carrier protein + Tetradecanoyl-CoA (n-C14:0CoA)  (cytosol)
   Genes: SPN034183_RS02215

13. myristoyl-1-acylglycerol-3-phosphate O-acyltransferase, EC 2.3.1.51
   1-tetradecanoyl-sn-glycerol 3-phosphate + Tetradecanoyl-CoA (n-C14:0CoA) => CoA + 1,2-ditetradecanoyl-sn-glycerol 3-phosphate  (cytosol)
   Genes: SPN034183_RS07730

14. CDP-diacylglycerol synthetase (n-C14:0), EC 2.7.7.41
   CTP + H+ + 1,2-ditetradecanoyl-sn-glycerol 3-phosphate => CDP-1,2-ditetradecanoylglycerol + Diphosphate  (cytosol)
   Genes: SPN034183_RS01565

15. Phosphatidylglycerol synthase (n-C14:0), EC 2.7.8.5
   CDP-1,2-ditetradecanoylglycerol + Glycerol 3-phosphate => CMP + H+ + Phosphatidylglycerophosphate (ditetradecanoyl, n-C14:0)  (cytosol)
   Genes: SPN034183_RS10880

16. phosphatidylglycerol phosphate phosphatase (n-C14:0), EC 3.1.3.27
   H2O + Phosphatidylglycerophosphate (ditetradecanoyl, n-C14:0) => Phosphatidylglycerol (ditetradecanoyl, n-C14:0) + phosphate  (cytosol)
   Genes: SPN034183_RS09280

17. myristoyl-cardiolipin synthase, EC 2.7.8.-
   2 Phosphatidylglycerol (ditetradecanoyl, n-C14:0) <=> cardiolipin (tetratetradecanoyl, n-C14:0) + Glycerol  (cytosol)
   Genes: SPN034183_RS01250

18. palmitoyl-cardiolipin synthase, EC 2.7.8.-
   2 Phosphatidylglycerol (dihexadecanoyl, n-C16:0) <=> cardiolipin (tetrahexadecanoyl, n-C16:0) + Glycerol  (cytosol)
   Genes: SPN034183_RS01250

19. stearoyl-cardiolipin synthase, EC 2.7.8.-
   2 Phosphatidylglycerol (dioctadecanoyl, n-C18:0) <=> cardiolipin (tetraoctadecanoyl, n-C18:0) + Glycerol  (cytosol)
   Genes: SPN034183_RS01250

20. anteisopentadecanoyl-cardiolipin synthase, EC 2.7.8.-
   2 Phosphatidylglycerol (12-methyl-tetradecanoyl, anteiso-C15) <=> cardiolipin (12-methyl-tetradecanoyl, anteiso-C15) + Glycerol  (cytosol)
   Genes: SPN034183_RS01250

21. anteisoheptadecanoyl-cardiolipin synthase, EC 2.7.8.-
   2 Phosphatidylglycerol (14-methyl-hexadecanoyl, anteiso-C17) <=> cardiolipin (14-methyl-hexadecanoyl, anteiso-C17) + Glycerol  (cytosol)
   Genes: SPN034183_RS01250

22. isotetradecanoyl-cardiolipin synthase, EC 2.7.8.-
   2 Phosphatidylglycerol (12-methyltridecanoyl, iso-C14) <=> cardiolipin (12-methyl-tridecanoyl, iso-C14) + Glycerol  (cytosol)
   Genes: SPN034183_RS01250

23. isopentadecanoyl-cardiolipin synthase, EC 2.7.8.-
   2 Phosphatidylglycerol (13-methyltetradecanoyl, iso-C15) <=> cardiolipin (13-methyl-tetradecanoyl, iso-C15) + Glycerol  (cytosol)
   Genes: SPN034183_RS01250

24. isohexadecanoyl-cardiolipin synthase, EC 2.7.8.-
   2 Phosphatidylglycerol (14-methylpentadecanoyl, iso-C16) <=> cardiolipin (14-methyl-pentadecanoyl, iso-C16) + Glycerol  (cytosol)
   Genes: SPN034183_RS01250

25. isoheptadecanoyl-cardiolipin synthase, EC 2.7.8.-
   2 Phosphatidylglycerol (15-methyl-hexadecanoyl, iso-C17) <=> cardiolipin (15-methyl-hexadecanoyl, iso-C17) + Glycerol  (cytosol)
   Genes: SPN034183_RS01250

26. Glycerol dehydrogenase, EC 1.1.1.6
   Glycerol + NAD+ => glycerone + H+ + NADH  (cytosol)
   Genes: SPN034183_RS01520

27. Glycerol Kinase, EC 2.7.1.30
   ATP + Glycerol => ADP + Glycerol 3-phosphate + H+  (cytosol)
   Genes: SPN034183_RS10700

28. glycerol-3-phosphate acyltransferase (C12:0), EC 2.3.1.15
   Dodecanoyl-ACP (n-C12:0ACP) + Glycerol 3-phosphate => 1-acyl-sn-glycerol 3-phosphate(2-) + acyl carrier protein  (cytosol)
   Genes: SPN034183_RS00455 and SPN034183_RS04110

29. 1-tetradecanoyl-sn-glycerol 3-phosphate O-acyltransferase (n-C12:0), EC 2.3.1.51
   1-acyl-sn-glycerol 3-phosphate(2-) + Dodecanoyl-ACP (n-C12:0ACP) => acyl carrier protein + 1,2-didodecanoyl-sn-glycerol 3-phosphate  (cytosol)
   Genes: SPN034183_RS07730

30. CDP-diacylglycerol synthetase (n-C12:0), EC 2.7.7.41
   CTP + H+ + 1,2-didodecanoyl-sn-glycerol 3-phosphate => CDP-1,2-didodecanoylglycerol + Diphosphate  (cytosol)
   Genes: SPN034183_RS01565

31. Phosphatidylglycerol synthase (n-C12:0), EC 2.7.8.5
   CDP-1,2-didodecanoylglycerol + Glycerol 3-phosphate => CMP + H+ + Phosphatidylglycerophosphate (didodecanoyl, n-C12:0)  (cytosol)
   Genes: SPN034183_RS10880

32. phosphatidylglycerol phosphate phosphatase (n-C14:0), EC 3.1.3.27
   H2O + Phosphatidylglycerophosphate (didodecanoyl, n-C12:0) => Phosphatidylglycerol (didodecanoyl, n-C12:0) + phosphate  (cytosol)
   Genes: SPN034183_RS09280

33. glycerol-3-phosphate acyltransferase (C14:0), EC 2.3.1.15
   Glycerol 3-phosphate + Myristoyl-ACP (n-C14:0ACP) => 1-tetradecanoyl-sn-glycerol 3-phosphate + acyl carrier protein  (cytosol)
   Genes: SPN034183_RS04110 and SPN034183_RS00455

34. 1-tetradecanoyl-sn-glycerol 3-phosphate O-acyltransferase (n-C14:0), EC 2.3.1.51
   1-tetradecanoyl-sn-glycerol 3-phosphate + Myristoyl-ACP (n-C14:0ACP) => acyl carrier protein + 1,2-ditetradecanoyl-sn-glycerol 3-phosphate  (cytosol)
   Genes: SPN034183_RS07730

35. glycerol-3-phosphate acyltransferase (C14:1), EC 2.3.1.15
   Glycerol 3-phosphate + cis-tetradec-7-enoyl-[acyl-carrier protein] (n-C14:1) => 1-tetradec-7-enoyl-sn-glycerol 3-phosphate + acyl carrier protein  (cytosol)
   Genes: SPN034183_RS00455 and SPN034183_RS04110

36. 1-tetradec-7-enoyl-sn-glycerol 3-phosphate O-acyltransferase (n-C14:1), EC 2.3.1.51
   1-tetradec-7-enoyl-sn-glycerol 3-phosphate + cis-tetradec-7-enoyl-[acyl-carrier protein] (n-C14:1) => acyl carrier protein + 1,2-ditetradec-7-enoyl-sn-glycerol 3-phosphate  (cytosol)
   Genes: SPN034183_RS07730

37. CDP-diacylglycerol synthetase (n-C14:1), EC 2.7.7.41
   CTP + H+ + 1,2-ditetradec-7-enoyl-sn-glycerol 3-phosphate => CDP-1,2-ditetradec-7-enoylglycerol + Diphosphate  (cytosol)
   Genes: SPN034183_RS01565

38. Phosphatidylglycerol synthase (n-C14:1), EC 2.7.8.5
   CDP-1,2-ditetradec-7-enoylglycerol + Glycerol 3-phosphate => CMP + H+ + Phosphatidylglycerophosphate (ditetradec-7-enoyl, n-C14:1)  (cytosol)
   Genes: SPN034183_RS10880

39. phosphatidylglycerol phosphate phosphatase (n-C14:1), EC 3.1.3.27
   H2O + Phosphatidylglycerophosphate (ditetradec-7-enoyl, n-C14:1) => Phosphatidylglycerol (ditetradec-7-enoyl, n-C14:1) + phosphate  (cytosol)
   Genes: SPN034183_RS09280

40. glycerol-3-phosphate acyltransferase (C16:0), EC 2.3.1.15
   Glycerol 3-phosphate + Palmitoyl-ACP (n-C16:0ACP) => 1-hexadecanoyl-sn-glycerol 3-phosphate + acyl carrier protein  (cytosol)
   Genes: SPN034183_RS00455 and SPN034183_RS04110

41. palmitoyl-1-acylglycerol-3-phosphate O-acyltransferase, EC 2.3.1.51
   1-hexadecanoyl-sn-glycerol 3-phosphate + Palmitoyl-CoA (n-C16:0CoA) => CoA + 1,2-dihexadecanoyl-sn-glycerol 3-phosphate  (cytosol)
   Genes: SPN034183_RS07730

42. CDP-diacylglycerol synthetase (n-C16:0), EC 2.7.7.41
   CTP + H+ + 1,2-dihexadecanoyl-sn-glycerol 3-phosphate => CDP-1,2-dihexadecanoylglycerol + Diphosphate  (cytosol)
   Genes: SPN034183_RS01565

43. Phosphatidylglycerol synthase (n-C16:0), EC 2.7.8.5
   CDP-1,2-dihexadecanoylglycerol + Glycerol 3-phosphate => CMP + H+ + Phosphatidylglycerophosphate (dihexadecanoyl, n-C16:0)  (cytosol)
   Genes: SPN034183_RS10880

44. phosphatidylglycerol phosphate phosphatase (n-C16:0), EC 3.1.3.27
   H2O + Phosphatidylglycerophosphate (dihexadecanoyl, n-C16:0) => Phosphatidylglycerol (dihexadecanoyl, n-C16:0) + phosphate  (cytosol)
   Genes: SPN034183_RS09280

45. 1-hexadecanoyl-sn-glycerol 3-phosphate O-acyltransferase (n-C16:0), EC 2.3.1.51
   1-hexadecanoyl-sn-glycerol 3-phosphate + Palmitoyl-ACP (n-C16:0ACP) => acyl carrier protein + 1,2-dihexadecanoyl-sn-glycerol 3-phosphate  (cytosol)
   Genes: SPN034183_RS07730

46. glycerol-3-phosphate acyltransferase (C16:1), EC 2.3.1.15
   Glycerol 3-phosphate + cis-hexadec-9-enoyl-[acyl-carrier protein] (n-C16:1) => 1-hexadec-9-enoyl-sn-glycerol 3-phosphate + acyl carrier protein  (cytosol)
   Genes: SPN034183_RS04110 and SPN034183_RS00455

47. 1-hexadec-7-enoyl-sn-glycerol 3-phosphate O-acyltransferase (n-C16:1), EC 2.3.1.51
   1-hexadec-9-enoyl-sn-glycerol 3-phosphate + cis-hexadec-9-enoyl-[acyl-carrier protein] (n-C16:1) => acyl carrier protein + 1,2-dihexadec-9-enoyl-sn-glycerol 3-phosphate  (cytosol)
   Genes: SPN034183_RS07730

48. CDP-diacylglycerol synthetase (n-C16:1), EC 2.7.7.41
   CTP + H+ + 1,2-dihexadec-9-enoyl-sn-glycerol 3-phosphate => CDP-1,2-dihexadec-9-enoylglycerol + Diphosphate  (cytosol)
   Genes: SPN034183_RS01565

49. Phosphatidylglycerol synthase (n-C16:1), EC 2.7.8.5
   CDP-1,2-dihexadec-9-enoylglycerol + Glycerol 3-phosphate => CMP + H+ + Phosphatidylglycerophosphate (dihexadec-9-enoyl, n-C16:1)  (cytosol)
   Genes: SPN034183_RS10880

50. phosphatidylglycerol phosphate phosphatase (n-C16:1), EC 3.1.3.27
   H2O + Phosphatidylglycerophosphate (dihexadec-9-enoyl, n-C16:1) => Phosphatidylglycerol (dihexadec-9-enoyl, n-C16:1) + phosphate  (cytosol)
   Genes: SPN034183_RS09280

51. glycerol-3-phosphate acyltransferase (C18:0), EC 2.3.1.15
   Glycerol 3-phosphate + Octadecanoyl-ACP (n-C18:0ACP) => 1-octadecanoyl-sn-glycerol 3-phosphate + acyl carrier protein  (cytosol)
   Genes: SPN034183_RS00455 and SPN034183_RS04110

52. stearoyl-1-acylglycerol-3-phosphate O-acyltransferase, EC 2.3.1.51
   1-octadecanoyl-sn-glycerol 3-phosphate + Stearoyl-CoA (n-C18:0CoA) => CoA + 1,2-dioctadecanoyl-sn-glycerol 3-phosphate  (cytosol)
   Genes: SPN034183_RS07730

53. CDP-diacylglycerol synthetase (n-C18:0), EC 2.7.7.41
   CTP + H+ + 1,2-dioctadecanoyl-sn-glycerol 3-phosphate => CDP-1,2-dioctadecanoylglycerol + Diphosphate  (cytosol)
   Genes: SPN034183_RS01565

54. Phosphatidylglycerol synthase (n-C18:0), EC 2.7.8.5
   CDP-1,2-dioctadecanoylglycerol + Glycerol 3-phosphate => CMP + H+ + Phosphatidylglycerophosphate (dioctadecanoyl, n-C18:0)  (cytosol)
   Genes: SPN034183_RS10880

55. phosphatidylglycerol phosphate phosphatase (n-C18:0), EC 3.1.3.27
   H2O + Phosphatidylglycerophosphate (dioctadecanoyl, n-C18:0) => Phosphatidylglycerol (dioctadecanoyl, n-C18:0) + phosphate  (cytosol)
   Genes: SPN034183_RS09280

56. Phosphatidylserine syntase (n-C18:0), EC 2.7.8.8
   CDP-1,2-dioctadecanoylglycerol + L-serine => CMP + H+ + phosphatidylserine (dioctadecanoyl, n-C18:0)  (cytosol)

57. Phosphatidylserine decarboxylase (n-C18:0), EC 4.1.1.65
   H+ + phosphatidylserine (dioctadecanoyl, n-C18:0) => CO2 + phosphatidylethanolamine (dioctadecanoyl, n-C18:0)  (cytosol)

58. Phosphatidate phosphatase (n-C18:0), EC 3.1.3.4
   H2O + 1,2-dioctadecanoyl-sn-glycerol 3-phosphate => 1,2-Diacyl-sn-glycerol (dioctadecanoyl, n-C18:0) + phosphate  (cytosol)

59. diacylglycerol kinase (n-C18:0), EC 2.7.1.107
   1,2-Diacyl-sn-glycerol (dioctadecanoyl, n-C18:0) + ATP => ADP + H+ + 1,2-dioctadecanoyl-sn-glycerol 3-phosphate  (cytosol)
   Genes: SPN034183_RS04735

60. 1-octadecanoyl-sn-glycerol 3-phosphate O-acyltransferase (n-C18:0), EC 2.3.1.51
   1-octadecanoyl-sn-glycerol 3-phosphate + Octadecanoyl-ACP (n-C18:0ACP) => acyl carrier protein + 1,2-dioctadecanoyl-sn-glycerol 3-phosphate  (cytosol)
   Genes: SPN034183_RS07730

61. glycerol-3-phosphate acyltransferase (C18:1), EC 2.3.1.15
   Glycerol 3-phosphate + cis-octadec-11-enoyl-[acyl-carrier protein] (n-C18:1) => 1-octadec-11-enoyl-sn-glycerol 3-phosphate + acyl carrier protein  (cytosol)
   Genes: SPN034183_RS00455 and SPN034183_RS04110

62. 1-octadec-7-enoyl-sn-glycerol 3-phosphate O-acyltransferase (n-C18:1), EC 2.3.1.51
   1-octadec-11-enoyl-sn-glycerol 3-phosphate + cis-octadec-11-enoyl-[acyl-carrier protein] (n-C18:1) => acyl carrier protein + 1,2-dioctadec-11-enoyl-sn-glycerol 3-phosphate  (cytosol)
   Genes: SPN034183_RS07730

63. CDP-diacylglycerol synthetase (n-C18:1), EC 2.7.7.41
   CTP + H+ + 1,2-dioctadec-11-enoyl-sn-glycerol 3-phosphate => CDP-1,2-dioctadec-11-enoylglycerol + Diphosphate  (cytosol)
   Genes: SPN034183_RS01565

64. Phosphatidylglycerol synthase (n-C18:1), EC 2.7.8.5
   CDP-1,2-dioctadec-11-enoylglycerol + Glycerol 3-phosphate => CMP + H+ + Phosphatidylglycerophosphate (dioctadec-11-enoyl, n-C18:1)  (cytosol)
   Genes: SPN034183_RS10880

65. phosphatidylglycerol phosphate phosphatase (n-C18:1), EC 3.1.3.27
   H2O + Phosphatidylglycerophosphate (dioctadec-11-enoyl, n-C18:1) => Phosphatidylglycerol (dioctadec-11-enoyl, n-C18:1) + phosphate  (cytosol)
   Genes: SPN034183_RS09280

66. anteisopentadecanoyl-glycerol-3-phosphate O-acyltransferase, EC 2.3.1.15
   fa4coa,Anteiso-C15:0 CoA Anteisopentadecanoyl-CoA + Glycerol 3-phosphate + H+ => 1-anteisopentadecanoyl-sn-glycerol 3-phosphate (12-methyl-tetradecanoyl, anteiso-C15) + CoA  (cytosol)
   Genes: SPN034183_RS04110 and SPN034183_RS00455

67. anteisopentadecanoyl-1-acylglycerol-3-phosphate O-acyltransferase, EC 2.3.1.51
   1-anteisopentadecanoyl-sn-glycerol 3-phosphate (12-methyl-tetradecanoyl, anteiso-C15) + fa4coa,Anteiso-C15:0 CoA Anteisopentadecanoyl-CoA => CoA + H+ + 1,2-dianteisopentadecanoyl-sn-glycerol 3-phosphate (12-methyl-tetradecanoyl, anteiso-C15)  (cytosol)
   Genes: SPN034183_RS07730

68. anteisopentadecanoyl-phosphatidate cytidylyltransferase, EC 2.7.7.41
   CTP + H+ + 1,2-dianteisopentadecanoyl-sn-glycerol 3-phosphate (12-methyl-tetradecanoyl, anteiso-C15) => CDP-1,2-dianteisopentadecanoylglycerol (12-methyl-tetradecanoyl, anteiso-C15) + Diphosphate  (cytosol)
   Genes: SPN034183_RS01565

69. anteisopentadecanoyl-CDPdiacylglycerolsn-glycerol-3-phosphate 3-phosphatidyltransferase, EC 2.7.8.5
   CDP-1,2-dianteisopentadecanoylglycerol (12-methyl-tetradecanoyl, anteiso-C15) + Glycerol 3-phosphate => CMP + H+ + Phosphatidylglycerophosphate (12-methyl-tetradecanoyl, anteiso-C15)  (cytosol)
   Genes: SPN034183_RS10880

70. anteisopentadecanoyl-Phosphatidylglycerophosphate phosphohydrolase, EC 3.1.3.27
   H2O + Phosphatidylglycerophosphate (12-methyl-tetradecanoyl, anteiso-C15) => Phosphatidylglycerol (12-methyl-tetradecanoyl, anteiso-C15) + phosphate  (cytosol)
   Genes: SPN034183_RS09280

71. anteisoheptadecanoyl-glycerol-3-phosphate O-acyltransferase, EC 2.3.1.15
   fa12coa,Anteiso-C17:0 CoA Anteisoheptadecanoyl-CoA + Glycerol 3-phosphate => 1-anteisoheptadecanoyl-sn-glycerol 3-phosphate (14-methyl-hexadecanoyl, anteiso-C17) + CoA  (cytosol)
   Genes: SPN034183_RS00455 and SPN034183_RS04110

72. anteisoheptadecanoyl-1-acylglycerol-3-phosphate O-acyltransferase, EC 2.3.1.51
   1-anteisoheptadecanoyl-sn-glycerol 3-phosphate (14-methyl-hexadecanoyl, anteiso-C17) + fa12coa,Anteiso-C17:0 CoA Anteisoheptadecanoyl-CoA => CoA + 1,2-dianteisoheptadecanoyl-sn-glycerol 3-phosphate (14-methyl-hexadecanoyl, anteiso-C17)  (cytosol)
   Genes: SPN034183_RS07730

73. anteisoheptadecanoyl-phosphatidate cytidylyltransferase, EC 2.7.7.41
   CTP + H+ + 1,2-dianteisoheptadecanoyl-sn-glycerol 3-phosphate (14-methyl-hexadecanoyl, anteiso-C17) => CDP-1,2-dianteisoheptadecanoylglycerol (14-methyl-hexadecanoyl, anteiso-C17) + Diphosphate  (cytosol)
   Genes: SPN034183_RS01565

74. anteisoheptadecanoyl-CDPdiacylglycerolsn-glycerol-3-phosphate 3-phosphatidyltransferase, EC 2.7.8.5
   CDP-1,2-dianteisoheptadecanoylglycerol (14-methyl-hexadecanoyl, anteiso-C17) + Glycerol 3-phosphate => CMP + H+ + Phosphatidylglycerophosphate (14-methyl-hexadecanoyl, anteiso-C17)  (cytosol)
   Genes: SPN034183_RS10880

75. anteisoheptadecanoyl-Phosphatidylglycerophosphate phosphohydrolase, EC 3.1.3.27
   H2O + Phosphatidylglycerophosphate (14-methyl-hexadecanoyl, anteiso-C17) => Phosphatidylglycerol (14-methyl-hexadecanoyl, anteiso-C17) + phosphate  (cytosol)
   Genes: SPN034183_RS09280

76. anteisoheptadecanoyl-CDPdiacylglycerol-serine O-phosphatidyltransferase, EC 2.7.8.8
   CDP-1,2-dianteisoheptadecanoylglycerol (14-methyl-hexadecanoyl, anteiso-C17) + L-serine => CMP + H+ + Phosphatidylserine (14-methyl-hexadecanoyl, anteiso-C17)  (cytosol)

77. anteisoheptadecanoyl-phosphatidylserine decarboxylase, EC 4.1.1.65
   H+ + Phosphatidylserine (14-methyl-hexadecanoyl, anteiso-C17) => CO2 + Phosphatidylethanolamine (14-methyl-hexadecanoyl, anteiso-C17)  (cytosol)

78. anteisoheptadecanoyl-phosphatidic acid phosphatase, EC 3.1.3.4
   H2O + 1,2-dianteisoheptadecanoyl-sn-glycerol 3-phosphate (14-methyl-hexadecanoyl, anteiso-C17) => 1,2-Dianteisoheptadecanoyl-sn-glycerol + phosphate  (cytosol)

79. anteisoheptadecanoyl-UDP-glucosyltransferase (monoglucosyl)
   1,2-Dianteisoheptadecanoyl-sn-glycerol + UDPglucose <=> H+ + Monoglucosyl-1,2 dianteisoheptadecanoylglycerol + UDP  (cytosol)

80. anteisoheptadecanoyl-UDP-glucosyltransferase (diglucosyl)
   Monoglucosyl-1,2 dianteisoheptadecanoylglycerol + UDPglucose <=> Diglucosyl-1,2 dianteisoheptadecanoylglycerol + H+ + UDP  (cytosol)

81. anteisoheptadecanoyl-Diacylglycerol kinase, EC 2.7.1.107
   1,2-Dianteisoheptadecanoyl-sn-glycerol + ATP => ADP + H+ + 1,2-dianteisoheptadecanoyl-sn-glycerol 3-phosphate (14-methyl-hexadecanoyl, anteiso-C17)  (cytosol)
   Genes: SPN034183_RS04735

82. isotetradecanoyl-glycerol-3-phosphate O-acyltransferase, EC 2.3.1.15
   Glycerol 3-phosphate + H+ + fa1coa,Iso-C14:0 CoA Isotetradecanoyl-CoA => 1-isotetradecanoyl-sn-glycerol 3-phosphate (12-methyl-tridecanoyl, iso-C14) + CoA  (cytosol)
   Genes: SPN034183_RS04110 and SPN034183_RS00455

83. isotetradecanoyl-1-acylglycerol-3-phosphate O-acyltransferase, EC 2.3.1.51
   1-isotetradecanoyl-sn-glycerol 3-phosphate (12-methyl-tridecanoyl, iso-C14) + fa1coa,Iso-C14:0 CoA Isotetradecanoyl-CoA => CoA + H+ + 1,2-diisotetradecanoyl-sn-glycerol 3-phosphate (12-methyl-tridecanoyl, iso-C14)  (cytosol)
   Genes: SPN034183_RS07730

84. isotetradecanoyl-phosphatidate cytidylyltransferase, EC 2.7.7.41
   CTP + H+ + 1,2-diisotetradecanoyl-sn-glycerol 3-phosphate (12-methyl-tridecanoyl, iso-C14) => CDP-1,2-diisotetradecanoylglycerol (12-methyl-tridecanoyl, iso-C14) + Diphosphate  (cytosol)
   Genes: SPN034183_RS01565

85. isotetradecanoyl-CDPdiacylglycerolsn-glycerol-3-phosphate 3-phosphatidyltransferase, EC 2.7.8.5
   CDP-1,2-diisotetradecanoylglycerol (12-methyl-tridecanoyl, iso-C14) + Glycerol 3-phosphate => CMP + H+ + Phosphatidylglycerophosphate (12-methyltridecanoyl, iso-C14)  (cytosol)
   Genes: SPN034183_RS10880

86. isotetradecanoyl-Phosphatidylglycerophosphate phosphohydrolase, EC 3.1.3.27
   H2O + Phosphatidylglycerophosphate (12-methyltridecanoyl, iso-C14) => Phosphatidylglycerol (12-methyltridecanoyl, iso-C14) + phosphate  (cytosol)
   Genes: SPN034183_RS09280

87. isopentadecanoyl-glycerol-3-phosphate O-acyltransferase, EC 2.3.1.15
   Glycerol 3-phosphate + H+ + fa3coa,Iso-C15:0 CoA Isopentadecanoyl-CoA => 1-isopentadecanoyl-sn-glycerol 3-phosphate (13-methyl-tetradecanoyl, iso-C15) + CoA  (cytosol)
   Genes: SPN034183_RS04110 and SPN034183_RS00455

88. isopentadecanoyl-1-acylglycerol-3-phosphate O-acyltransferase, EC 2.3.1.51
   1-isopentadecanoyl-sn-glycerol 3-phosphate (13-methyl-tetradecanoyl, iso-C15) + fa3coa,Iso-C15:0 CoA Isopentadecanoyl-CoA => CoA + H+ + 1,2-diisopentadecanoyl-sn-glycerol 3-phosphate (13-methyl-tetradecanoyl, iso-C15)  (cytosol)
   Genes: SPN034183_RS07730

89. isopentadecanoyl-phosphatidate cytidylyltransferase, EC 2.7.7.41
   CTP + H+ + 1,2-diisopentadecanoyl-sn-glycerol 3-phosphate (13-methyl-tetradecanoyl, iso-C15) => CDP-1,2-diisopentadecanoylglycerol (13-methyl-tetradecanoyl, iso-C15) + Diphosphate  (cytosol)
   Genes: SPN034183_RS01565

90. isopentadecanoyl-CDPdiacylglycerolsn-glycerol-3-phosphate 3-phosphatidyltransferase, EC 2.7.8.5
   CDP-1,2-diisopentadecanoylglycerol (13-methyl-tetradecanoyl, iso-C15) + Glycerol 3-phosphate => CMP + H+ + Phosphatidylglycerophosphate (13-methyltetradecanoyl, iso-C15)  (cytosol)
   Genes: SPN034183_RS10880

91. isopentadecanoyl-Phosphatidylglycerophosphate phosphohydrolase, EC 3.1.3.27
   H2O + Phosphatidylglycerophosphate (13-methyltetradecanoyl, iso-C15) => Phosphatidylglycerol (13-methyltetradecanoyl, iso-C15) + phosphate  (cytosol)
   Genes: SPN034183_RS09280

92. isohexadecanoyl-glycerol-3-phosphate O-acyltransferase, EC 2.3.1.15
   Glycerol 3-phosphate + H+ + fa6coa,Iso-C16:0 CoA Isohexadecanoyl-CoA => 1-isohexadecanoyl-sn-glycerol 3-phosphate (14-methyl-pentadecanoyl, iso-C16) + CoA  (cytosol)
   Genes: SPN034183_RS00455 and SPN034183_RS04110

93. isohexadecanoyl-1-acylglycerol-3-phosphate O-acyltransferase, EC 2.3.1.51
   1-isohexadecanoyl-sn-glycerol 3-phosphate (14-methyl-pentadecanoyl, iso-C16) + fa6coa,Iso-C16:0 CoA Isohexadecanoyl-CoA => CoA + H+ + 1,2-diisohexadecanoyl-sn-glycerol 3-phosphate (14-methyl-pentadecanoyl, iso-C16)  (cytosol)
   Genes: SPN034183_RS07730

94. isohexadecanoyl-phosphatidate cytidylyltransferase, EC 2.7.7.41
   CTP + H+ + 1,2-diisohexadecanoyl-sn-glycerol 3-phosphate (14-methyl-pentadecanoyl, iso-C16) => CDP-1,2-diisohexadecanoylglycerol (14-methyl-pentadecanoyl, iso-C16) + Diphosphate  (cytosol)
   Genes: SPN034183_RS01565

95. isohexadecanoyl-CDPdiacylglycerolsn-glycerol-3-phosphate 3-phosphatidyltransferase, EC 2.7.8.5
   CDP-1,2-diisohexadecanoylglycerol (14-methyl-pentadecanoyl, iso-C16) + Glycerol 3-phosphate => CMP + H+ + Phosphatidylglycerophosphate (14-methylpentadecanoyl, iso-C16)  (cytosol)
   Genes: SPN034183_RS10880

96. isohexadecanoyl-Phosphatidylglycerophosphate phosphohydrolase, EC 3.1.3.27
   H2O + Phosphatidylglycerophosphate (14-methylpentadecanoyl, iso-C16) => Phosphatidylglycerol (14-methylpentadecanoyl, iso-C16) + phosphate  (cytosol)
   Genes: SPN034183_RS09280

97. isoheptadecanoyl-glycerol-3-phosphate O-acyltransferase, EC 2.3.1.15
   Glycerol 3-phosphate + fa11coa, Iso-C17:0 CoA Isoheptadecanoyl-CoA => 1-isoheptadecanoyl-sn-glycerol 3-phosphate (15-methyl-hexadecanoyl, iso-C17) + CoA  (cytosol)
   Genes: SPN034183_RS00455 and SPN034183_RS04110

98. isoheptadecanoyl-1-acylglycerol-3-phosphate O-acyltransferase, EC 2.3.1.51
   1-isoheptadecanoyl-sn-glycerol 3-phosphate (15-methyl-hexadecanoyl, iso-C17) + fa11coa, Iso-C17:0 CoA Isoheptadecanoyl-CoA => CoA + 1,2-diisoheptadecanoyl-sn-glycerol 3-phosphate (15-methyl-hexadecanoyl, iso-C17)  (cytosol)
   Genes: SPN034183_RS07730

99. isoheptadecanoyl-phosphatidate cytidylyltransferase, EC 2.7.7.41
   CTP + H+ + 1,2-diisoheptadecanoyl-sn-glycerol 3-phosphate (15-methyl-hexadecanoyl, iso-C17) => CDP-1,2-diisoheptadecanoylglycerol (15-methyl-hexadecanoyl, iso-C17) + Diphosphate  (cytosol)
   Genes: SPN034183_RS01565

100. isoheptadecanoyl-CDPdiacylglycerolsn-glycerol-3-phosphate 3-phosphatidyltransferase, EC 2.7.8.5
   CDP-1,2-diisoheptadecanoylglycerol (15-methyl-hexadecanoyl, iso-C17) + Glycerol 3-phosphate => CMP + H+ + Phosphatidylglycerophosphate (15-methyl-hexadecanoyl, iso-C17)  (cytosol)
   Genes: SPN034183_RS10880

101. isoheptadecanoyl-Phosphatidylglycerophosphate phosphohydrolase, EC 3.1.3.27
   H2O + Phosphatidylglycerophosphate (15-methyl-hexadecanoyl, iso-C17) => Phosphatidylglycerol (15-methyl-hexadecanoyl, iso-C17) + phosphate  (cytosol)
   Genes: SPN034183_RS09280

102. isoheptadecanoyl-CDPdiacylglycerol-serine O-phosphatidyltransferase, EC 2.7.8.8
   CDP-1,2-diisoheptadecanoylglycerol (15-methyl-hexadecanoyl, iso-C17) + L-serine => CMP + H+ + Phosphatidylserine (15-methyl-hexadecanoyl, iso-C17)  (cytosol)

103. isoheptadecanoyl-phosphatidylserine decarboxylase, EC 4.1.1.65
   H+ + Phosphatidylserine (15-methyl-hexadecanoyl, iso-C17) => CO2 + Phosphatidylethanolamine (15-methyl-hexadecanoyl, iso-C17)  (cytosol)

104. isoheptadecanoyl-phosphatidic acid phosphatase, EC 3.1.3.4
   H2O + 1,2-diisoheptadecanoyl-sn-glycerol 3-phosphate (15-methyl-hexadecanoyl, iso-C17) => 1,2-Diisoheptadecanoyl-sn-glycerol + phosphate  (cytosol)

105. isoheptadecanoyl-Diacylglycerol kinase, EC 2.7.1.107
   1,2-Diisoheptadecanoyl-sn-glycerol + ATP => ADP + H+ + 1,2-diisoheptadecanoyl-sn-glycerol 3-phosphate (15-methyl-hexadecanoyl, iso-C17)  (cytosol)
   Genes: SPN034183_RS04735

106. glycerol-3-phosphate cytidylyltransferase, EC 2.7.7.39
   CTP + Glycerol 3-phosphate + H+ => CDPglycerol + Diphosphate  (cytosol)

107. Glycerol-3-Phosphate Dehydrogenase (NAD), EC 1.1.1.94
   Glycerol 3-phosphate + NAD+ <=> Dihydroxyacetone phosphate + H+ + NADH  (cytosol)
   Genes: SPN034183_RS10250

108. glycerol-3-phosphate dehydrogenase (NADP), EC 1.1.1.94
   Glycerol 3-phosphate + NADP+ => Dihydroxyacetone phosphate + H+ + NADPH  (cytosol)
   Genes: SPN034183_RS10250

109. glycerol 3 phosphate oxidase, EC 1.1.3.21
   Glycerol 3-phosphate + O2 => Dihydroxyacetone phosphate + Hydrogen peroxide  (cytosol)
   Genes: SPN034183_RS10695

110. apolipoprotein N acyl transferase, EC 2.3.1.-
   Acetyl-CoA + H2O + 2,3,4,5-Tetrahydrodipicolinate <=> N Acetyl L 2 amino 6 oxopimelate + CoA  (cytosol)
   Genes: 869304.3.90.peg

111. diacylglycerol kinase (n-C12:0), EC 2.7.1.107
   1,2-Diacyl-sn-glycerol (didodecanoyl, n-C12:0) + ATP => ADP + H+ + 1,2-didodecanoyl-sn-glycerol 3-phosphate  (cytosol)
   Genes: SPN034183_RS04735

112. diacylglycerol kinase (n-C14:0), EC 2.7.1.107
   1,2-Diacyl-sn-glycerol (ditetradecanoyl, n-C14:0) + ATP => ADP + H+ + 1,2-ditetradecanoyl-sn-glycerol 3-phosphate  (cytosol)
   Genes: SPN034183_RS04735

113. diacylglycerol kinase (n-C14:1), EC 2.7.1.107
   1,2-Diacyl-sn-glycerol (ditetradec-7-enoyl, n-C14:1) + ATP => ADP + H+ + 1,2-ditetradec-7-enoyl-sn-glycerol 3-phosphate  (cytosol)
   Genes: SPN034183_RS04735

114. diacylglycerol kinase (n-C16:0), EC 2.7.1.107
   1,2-Diacyl-sn-glycerol (dihexadecanoyl, n-C16:0) + ATP => ADP + H+ + 1,2-dihexadecanoyl-sn-glycerol 3-phosphate  (cytosol)
   Genes: SPN034183_RS04735

115. diacylglycerol kinase (n-C16:1), EC 2.7.1.107
   1,2-Diacyl-sn-glycerol (dihexadec-9-enoyl, n-C16:1) + ATP => ADP + H+ + 1,2-dihexadec-9-enoyl-sn-glycerol 3-phosphate  (cytosol)
   Genes: SPN034183_RS04735

116. diacylglycerol kinase (n-C18:1), EC 2.7.1.107
   1,2-Diacyl-sn-glycerol (dioctadec-11-enoyl, n-C18:1) + ATP => ADP + H+ + 1,2-dioctadec-11-enoyl-sn-glycerol 3-phosphate  (cytosol)
   Genes: SPN034183_RS04735

117. Glycerophosphodiester Phosphodiesterase (Glycerophosphocholine), EC 3.1.4.2, 3.1.4.46
   sn-Glycero-3-phosphocholine + H2O => Choline + Glycerol 3-phosphate + H+  (cytosol)
   Genes: SPN034183_RS04865

118. Glycerophosphodiester phosphodiesterase (Glycerophosphoethanolamine), EC 3.1.4.46
   sn-Glycero-3-phosphoethanolamine + H2O => Ethanolamine + Glycerol 3-phosphate + H+  (cytosol)
   Genes: SPN034183_RS04865

119. Glycerophosphodiester phosphodiesterase (Glycerophosphoglycerol), EC 3.1.4.46
   Glycerophosphoglycerol + H2O => Glycerol 3-phosphate + Glycerol + H+  (cytosol)
   Genes: SPN034183_RS04865

120. anteisopentadecanoyl-Diacylglycerol kinase, EC 2.7.1.107
   1,2-Dianteisopentadecanoyl-sn-glycerol + ATP => ADP + H+ + 1,2-dianteisopentadecanoyl-sn-glycerol 3-phosphate (12-methyl-tetradecanoyl, anteiso-C15)  (cytosol)
   Genes: SPN034183_RS04735

121. isohexadecanoyl-Diacylglycerol kinase, EC 2.7.1.107
   1,2-Diisohexadecanoyl-sn-glycerol + ATP => ADP + H+ + 1,2-diisohexadecanoyl-sn-glycerol 3-phosphate (14-methyl-pentadecanoyl, iso-C16)  (cytosol)
   Genes: SPN034183_RS04735

122. isopentadecanoyl-Diacylglycerol kinase, EC 2.7.1.107
   1,2-Diisopentadecanoyl-sn-glycerol + ATP => ADP + H+ + 1,2-diisopentadecanoyl-sn-glycerol 3-phosphate (13-methyl-tetradecanoyl, iso-C15)  (cytosol)
   Genes: SPN034183_RS04735

123. isotetradecanoyl-Diacylglycerol kinase, EC 2.7.1.107
   1,2-Diisotetradecanoyl-sn-glycerol + ATP => ADP + H+ + 1,2-diisotetradecanoyl-sn-glycerol 3-phosphate (12-methyl-tridecanoyl, iso-C14)  (cytosol)
   Genes: SPN034183_RS04735

Genes: SPN034183_RS02215, SPN034183_RS07730, 869304.3.90.peg, SPN034183_RS01250, SPN034183_RS04735, SPN034183_RS01565, SPN034183_RS00455, SPN034183_RS04110, SPN034183_RS10250, SPN034183_RS10695, SPN034183_RS01520, SPN034183_RS10700, SPN034183_RS04865, SPN034183_RS09280, SPN034183_RS10880